Lactobacillus oris PB013-T2-3 (Tjmoutinho/Lactobacillus): D-Glutamine and D-glutamate metabolism
Organism: Limosilactobacillus oris
3 reactions and 3 genes.
The model file names no subsystems; reactions are grouped by the subsystem or pathway that their identifiers have in BiGG, VMH, KEGG or MetaCyc, so a group may be only a fragment of its pathway.

- L-Glutamate <-> D-Glutamate in the cytosol. glutamate racemase (EC 5.1.1.3), encoded by 908339_._3_._peg_._1839 or 908339_._3_._peg_._425.
- ATP + D-Glutamate + UDP-N-acetylmuramoyl-L-alanine -> ADP + Phosphate + H+ + UDP-N-acetylmuramoyl-L-alanyl-D-glutamate in the cytosol. UDP-N-acetylmuramoyl-L-alanine:D-glutamate ligase(ADP-forming) (EC 6.3.2.9), encoded by 908339_._3_._peg_._904.
- ATP + L-Alanine + UDP-MurNAc -> ADP + Phosphate + H+ + UDP-N-acetylmuramoyl-L-alanine in the cytosol. UDP-N-acetylmuramate:L-alanine ligase (ADP-forming) (EC 6.3.2.8), no gene assigned.